Organism: Mus musculus
Category: Metabolic

## Summary
A triglyceride (TG, triacylglycerol, TAG, or triacylglyceride) is an ester derived from glycerol and three fatty acids. Triglycerides are the main constituents of body fat in humans and other animals, as well as vegetable fat. They are also present in the blood to enable the bidirectional transference of adipose fat and blood glucose from the liver, and are a major component of human skin oils (Wikipedia). De novo biosynthesis of triglycerides is also known as the phosphatidic acid pathway, and it is mainly associated with the liver and adipose tissue. All membrane-localized enzymes are coloured dark green in the image. First, dihydroxyacetone phosphate (or glycerone phosphate) from glycolysis is used by the cytosolic enzyme glycerol-3-phosphate dehydrogenase [NAD(+)] to synthesize sn-glycerol 3-phosphate. Second, the mitochondrial outer membrane enzyme glycerol-3-phosphate acyltransferase esterifies an acyl-group to the sn-1 position of sn-glycerol 3-phosphate to form 1-acyl-sn-glycerol 3-phosphate (lysophosphatidic acid or LPA). The next three steps are localized to the endoplasmic reticulum membrane. The enzyme 1-acyl-sn-glycerol-3-phosphate acyltransferase converts LPA into phosphatidic acid (1,2-diacyl-sn-glycerol 3-phosphate) by esterifying an acyl-group to the sn-2 position of the glycerol backbone. Next, magnesium-dependent phosphatidate phosphatase catalyzes the conversion of phosphatidic acid into diacylglycerol. Last, the enzyme diacylglycerol O-acyltransferase synthesizes triacylglycerol from diacylglycerol and a fatty acyl-CoA.

## Proteins
Diacylglycerol O-acyltransferase 1 (Dgat1, Q9Z2A7); Glycerol-3-phosphate acyltransferase 1, mitochondrial (Gpam, Q61586); Phosphatidate phosphatase LPIN1 (Lpin1, Q91ZP3); 1-acyl-sn-glycerol-3-phosphate acyltransferase beta (Agpat2, Q8K3K7); Glycerol-3-phosphate dehydrogenase [NAD(+)], cytoplasmic (Gpd1, P13707)

## Metabolites
Clupanodonoyl-CoA; Coenzyme A; DG(18:1(9Z)/22:5(4Z,7Z,10Z,13Z,16Z)/0:0); Dihydroxyacetone phosphate; Glycerol 3-phosphate; Hydrogen Ion; LPA(18:1(9Z)/0:0); NAD; NADH; Oleoyl-CoA; Osbondoyl-CoA; PA(18:1(9Z)/22:5(4Z,7Z,10Z,13Z,16Z)); Phosphate; TG(18:1(9Z)/22:5(4Z,7Z,10Z,13Z,16Z)/22:5(7Z,10Z,13Z,16Z,19Z)); Water

## Reactions
1. NADH + Dihydroxyacetone phosphate + Hydrogen Ion => NAD + Glycerol 3-phosphate; enzyme: Glycerol-3-phosphate dehydrogenase [NAD(+)], cytoplasmic (Gpd1)
2. Oleoyl-CoA + Glycerol 3-phosphate => Coenzyme A + LPA(18:1(9Z)/0:0); enzyme: Glycerol-3-phosphate acyltransferase 1, mitochondrial (Gpam)
3. Transport: LPA(18:1(9Z)/0:0) [Mitochondrial Outer Membrane] => LPA(18:1(9Z)/0:0) [Endoplasmic Reticulum Membrane]
4. Osbondoyl-CoA + LPA(18:1(9Z)/0:0) => Coenzyme A + PA(18:1(9Z)/22:5(4Z,7Z,10Z,13Z,16Z)); enzyme: 1-acyl-sn-glycerol-3-phosphate acyltransferase beta (Agpat2)
5. Water + PA(18:1(9Z)/22:5(4Z,7Z,10Z,13Z,16Z)) => DG(18:1(9Z)/22:5(4Z,7Z,10Z,13Z,16Z)/0:0) + Phosphate; enzyme: Phosphatidate phosphatase LPIN1 (Lpin1)
6. Clupanodonoyl-CoA + DG(18:1(9Z)/22:5(4Z,7Z,10Z,13Z,16Z)/0:0) => TG(18:1(9Z)/22:5(4Z,7Z,10Z,13Z,16Z)/22:5(7Z,10Z,13Z,16Z,19Z)) + Coenzyme A; enzyme: Diacylglycerol O-acyltransferase 1 (Dgat1)

## Linked pathways
Glycolysis via Dihydroxyacetone phosphate

Pathway: De Novo Triacylglycerol Biosynthesis TG(18:1(9Z)/22:5(4Z,7Z,10Z,13Z,16Z)/22:5(7Z,10Z,13Z,16Z,19Z)) (SMP0066612, PW067622)